# Biosynthesis of cofactors - Anaplasma ovis
KEGG pathway aoh01240
Organism: Anaplasma ovis (Prokaryotes > Bacteria > Alphaproteobacteria > Anaplasma)
The steps and any description are KEGG's general ones. This genome's genes are matched to them by orthology.
Class: Pathway map

[Pyrimidine ribonucleotide biosynthesis, UMP => UDP/UTP,CDP/CTP (module M00052, complete in this genome)]
1. UMP <=> UDP. ATP + UMP <=> ADP + UDP (R00158, EC 2.7.4.22). Catalysed by uridylate kinase: AOV_00295.
2. UDP <=> UTP. ATP + UDP <=> ADP + UTP (R00156, EC 2.7.4.6). Catalysed by nucleoside-diphosphate kinase: AOV_04270.
3. UTP => CTP. ATP + UTP + Ammonia <=> ADP + Orthophosphate + CTP (R00571, EC 6.3.4.2). Catalysed by CTP synthase: AOV_04345. Alternatively: ATP + UTP + L-Glutamine + H2O <=> ADP + Orthophosphate + CTP + L-Glutamate (R00573, EC 6.3.4.2). Catalysed by CTP synthase: AOV_04345.
4. CTP <=> CDP. ATP + CDP <=> ADP + CTP (R00570, EC 2.7.4.6). Catalysed by nucleoside-diphosphate kinase: AOV_04270.

[Biotin biosynthesis, pimeloyl-ACP/CoA => biotin (module M00123, complete in this genome)]
1. Pimeloyl-[acyl-carrier protein] => 8-Amino-7-oxononanoate. Pimeloyl-[acyl-carrier protein] + L-Alanine <=> 8-Amino-7-oxononanoate + Acyl-carrier protein + CO2 (R10124, EC 2.3.1.47). Catalysed by 8-amino-7-oxononanoate synthase: AOV_00820.
2. New starting compound: Pimeloyl-CoA => 8-Amino-7-oxononanoate. Pimeloyl-CoA + L-Alanine <=> 8-Amino-7-oxononanoate + CoA + CO2 (R03210, EC 2.3.1.47). Catalysed by 8-amino-7-oxononanoate synthase: AOV_00820.
3. 8-Amino-7-oxononanoate => 7,8-Diaminononanoate. S-Adenosyl-L-methionine + 8-Amino-7-oxononanoate <=> S-Adenosyl-4-methylthio-2-oxobutanoate + 7,8-Diaminononanoate (R03231, EC 2.6.1.62). Catalysed by adenosylmethionine---8-amino-7-oxononanoate aminotransferase: bioA (AOV_01915).
4. 7,8-Diaminononanoate => Dethiobiotin. ATP + 7,8-Diaminononanoate + CO2 <=> ADP + Orthophosphate + Dethiobiotin (R03182, EC 6.3.3.3). Catalysed by dethiobiotin synthetase: AOV_04245.
5. Dethiobiotin => Biotin. Dethiobiotin + Sulfur donor + 2 S-Adenosyl-L-methionine + 2 e- + 2 H+ <=> Biotin + 2 L-Methionine + 2 5'-Deoxyadenosine (R01078, EC 2.8.1.6). Catalysed by biotin synthase: bioB (AOV_03585).

[Adenine ribonucleotide biosynthesis, IMP => ADP,ATP (module M00049, complete in this genome)]
1. IMP => N6-(1,2-Dicarboxyethyl)-AMP. GTP + IMP + L-Aspartate <=> GDP + Orthophosphate + N6-(1,2-Dicarboxyethyl)-AMP (R01135, EC 6.3.4.4). Catalysed by adenylosuccinate synthase: purA (AOV_03080).
2. N6-(1,2-Dicarboxyethyl)-AMP => AMP. N6-(1,2-Dicarboxyethyl)-AMP <=> Fumarate + AMP (R01083, EC 4.3.2.2). Catalysed by adenylosuccinate lyase: AOV_01230.
3. AMP => ADP. ATP + AMP <=> 2 ADP (R00127, EC 2.7.4.3). Catalysed by adenylate kinase: AOV_03230.
4. ADP => ATP. ATP + NDP <=> ADP + Nucleoside triphosphate (R00331, EC 2.7.4.6). Catalysed by nucleoside-diphosphate kinase: AOV_04270.

[Lipoic acid biosynthesis, plants and bacteria, octanoyl-ACP => dihydrolipoyl-E2/H (module M00881, complete in this genome)]
1. Octanoyl-[acp] => [Lipoyl-carrier protein E2]-N6-octanoyl-L-lysine. Octanoyl-[acp] + Lipoyl-carrier protein E2 <=> [Lipoyl-carrier protein E2]-N6-octanoyl-L-lysine + Acyl-carrier protein (R12427, EC 2.3.1.181). Catalysed by lipoyl(octanoyl) transferase: AOV_03480.
2. [Lipoyl-carrier protein E2]-N6-octanoyl-L-lysine => Enzyme N6-(dihydrolipoyl)lysine. [Lipoyl-carrier protein E2]-N6-octanoyl-L-lysine + [Fe-S] cluster scaffold protein carrying a [4Fe-4S]2+ cluster + 2 S-Adenosyl-L-methionine + 2 Reduced [2Fe-2S] ferredoxin + 8 H+ <=> Enzyme N6-(dihydrolipoyl)lysine + [Fe-S] cluster scaffold protein + 2 Hydrogen sulfide + 4 Fe2+ + 2 L-Methionine + 2 5'-Deoxyadenosine + 2 Oxidized [2Fe-2S] ferredoxin (R12423, EC 2.8.1.8). Catalysed by lipoyl synthase: lipA (AOV_02940).
3. From the substrate of step 1: Octanoyl-[acp] => [Glycine cleavage system H]-N6-octanoyl-L-lysine. Octanoyl-[acp] + Glycine cleavage system H <=> [Glycine cleavage system H]-N6-octanoyl-L-lysine + Acyl-carrier protein (R12428, EC 2.3.1.181). Catalysed by lipoyl(octanoyl) transferase: AOV_03480.
4. [Glycine cleavage system H]-N6-octanoyl-L-lysine => Dihydrolipoylprotein. [Glycine cleavage system H]-N6-octanoyl-L-lysine + [Fe-S] cluster scaffold protein carrying a [4Fe-4S]2+ cluster + 2 S-Adenosyl-L-methionine + 2 Reduced [2Fe-2S] ferredoxin + 8 H+ <=> Dihydrolipoylprotein + [Fe-S] cluster scaffold protein + 2 Hydrogen sulfide + 4 Fe2+ + 2 L-Methionine + 2 5'-Deoxyadenosine + 2 Oxidized [2Fe-2S] ferredoxin (R12424, EC 2.8.1.8). Catalysed by lipoyl synthase: lipA.

[Glutathione biosynthesis, glutamate => glutathione (module M00118, complete in this genome)]
1. L-Glutamate => gamma-L-Glutamyl-L-cysteine. ATP + L-Glutamate + L-Cysteine <=> ADP + Orthophosphate + gamma-L-Glutamyl-L-cysteine (R00894, EC 6.3.2.2). Catalysed by glutamate---cysteine ligase: AOV_05125.
2. gamma-L-Glutamyl-L-cysteine => Glutathione. ATP + gamma-L-Glutamyl-L-cysteine + Glycine <=> ADP + Orthophosphate + Glutathione (R00497, EC 6.3.2.3). Catalysed by glutathione synthase: AOV_00565.

[Pimeloyl-ACP biosynthesis, BioC-BioH pathway, malonyl-ACP => pimeloyl-ACP (module M00572, partly present)]
1. Malonyl-[acyl-carrier protein] => Malonyl-[acp] methyl ester. S-Adenosyl-L-methionine + Malonyl-[acyl-carrier protein] <=> S-Adenosyl-L-homocysteine + Malonyl-[acp] methyl ester (R09543, EC 2.1.1.197). Catalysed by malonyl-CoA O-methyltransferase: AOV_04650.
2. Malonyl-[acp] methyl ester => 3-Ketoglutaryl-[acp] methyl ester. Malonyl-[acp] methyl ester + Malonyl-[acyl-carrier protein] <=> 3-Ketoglutaryl-[acp] methyl ester + CO2 + Acyl-carrier protein (R10115, EC 2.3.1.179). Catalysed by 3-oxoacyl-[acyl-carrier-protein] synthase II: fabF (AOV_01105).
3. 3-Ketoglutaryl-[acp] methyl ester => 3-Hydroxyglutaryl-[acp] methyl ester. 3-Ketoglutaryl-[acp] methyl ester + NADPH + H+ <=> 3-Hydroxyglutaryl-[acp] methyl ester + NADP+ (R10116, EC 1.1.1.100). Catalysed by 3-oxoacyl-[acyl-carrier protein] reductase: AOV_02045.
4. 3-Hydroxyglutaryl-[acp] methyl ester => Enoylglutaryl-[acp] methyl ester. 3-Hydroxyglutaryl-[acp] methyl ester <=> Enoylglutaryl-[acp] methyl ester + H2O (R10117, EC 4.2.1.59). Catalysed by 3-hydroxyacyl-[acyl-carrier-protein] dehydratase: AOV_04115.
5. Enoylglutaryl-[acp] methyl ester => Glutaryl-[acp] methyl ester. Enoylglutaryl-[acp] methyl ester + NADPH + H+ <=> Glutaryl-[acp] methyl ester + NADP+ (R10118, EC 1.3.1.10). Catalysed by enoyl-[acyl-carrier protein] reductase I: AOV_01435.
6. Glutaryl-[acp] methyl ester => 3-Ketopimeloyl-[acp] methyl ester. Glutaryl-[acp] methyl ester + Malonyl-[acyl-carrier protein] <=> 3-Ketopimeloyl-[acp] methyl ester + CO2 + Acyl-carrier protein (R10119, EC 2.3.1.179). Catalysed by 3-oxoacyl-[acyl-carrier-protein] synthase II: fabF.
7. 3-Ketopimeloyl-[acp] methyl ester => 3-Hydroxypimeloyl-[acp] methyl ester. 3-Ketopimeloyl-[acp] methyl ester + NADPH + H+ <=> 3-Hydroxypimeloyl-[acp] methyl ester + NADP+ (R10120, EC 1.1.1.100). Catalysed by 3-oxoacyl-[acyl-carrier protein] reductase: AOV_02045.
8. 3-Hydroxypimeloyl-[acp] methyl ester => Enoylpimeloyl-[acp] methyl ester. 3-Hydroxypimeloyl-[acp] methyl ester <=> Enoylpimeloyl-[acp] methyl ester + H2O (R10121, EC 4.2.1.59). Catalysed by 3-hydroxyacyl-[acyl-carrier-protein] dehydratase: AOV_04115.
9. Enoylpimeloyl-[acp] methyl ester => Pimeloyl-[acyl-carrier protein] methyl ester. Enoylpimeloyl-[acp] methyl ester + NADPH + H+ <=> Pimeloyl-[acyl-carrier protein] methyl ester + NADP+ (R10122, EC 1.3.1.10). Catalysed by enoyl-[acyl-carrier protein] reductase I: AOV_01435.
10. Pimeloyl-[acyl-carrier protein] methyl ester => Pimeloyl-[acyl-carrier protein]. Reaction R09725. No gene is listed for this step.

[Riboflavin biosynthesis, plants and bacteria, GTP => riboflavin/FMN/FAD (module M00125, partly present)]
1. GTP => 2,5-Diamino-6-(5-phospho-D-ribosylamino)pyrimidin-4(3H)-one. GTP + 4 H2O <=> Formate + 2,5-Diamino-6-(5-phospho-D-ribosylamino)pyrimidin-4(3H)-one + 2 Orthophosphate (R00425, EC 3.5.4.25). Catalysed by GTP cyclohydrolase II: AOV_04605.
2. 2,5-Diamino-6-(5-phospho-D-ribosylamino)pyrimidin-4(3H)-one => 5-Amino-6-(5'-phosphoribosylamino)uracil. 2,5-Diamino-6-(5-phospho-D-ribosylamino)pyrimidin-4(3H)-one + H2O <=> 5-Amino-6-(5'-phosphoribosylamino)uracil + Ammonia (R03459, EC 3.5.4.26). Catalysed by diaminohydroxyphosphoribosylaminopyrimidine deaminase / 5-amino-6-(5-phosphoribosylamino)uracil reductase: ribD (AOV_04350).
3. 5-Amino-6-(5'-phosphoribosylamino)uracil => 5-Amino-6-(5'-phospho-D-ribitylamino)uracil. 5-Amino-6-(5'-phospho-D-ribitylamino)uracil + NADP+ <=> 5-Amino-6-(5'-phosphoribosylamino)uracil + NADPH + H+ (R03458, EC 1.1.1.193). Catalysed by diaminohydroxyphosphoribosylaminopyrimidine deaminase / 5-amino-6-(5-phosphoribosylamino)uracil reductase: ribD.
4. 5-Amino-6-(5'-phospho-D-ribitylamino)uracil => 5-Amino-6-(1-D-ribitylamino)uracil. Reaction R07280. No gene is listed for this step.
5. New starting compound: D-Ribulose 5-phosphate => L-3,4-Dihydroxybutan-2-one 4-phosphate. D-Ribulose 5-phosphate <=> L-3,4-Dihydroxybutan-2-one 4-phosphate + Formate (R07281, EC 4.1.99.12). Catalysed by 3,4-dihydroxy 2-butanone 4-phosphate synthase: AOV_05175.
6. 5-Amino-6-(1-D-ribitylamino)uracil + L-3,4-Dihydroxybutan-2-one 4-phosphate => 6,7-Dimethyl-8-(D-ribityl)lumazine. 5-Amino-6-(1-D-ribitylamino)uracil + L-3,4-Dihydroxybutan-2-one 4-phosphate <=> 6,7-Dimethyl-8-(D-ribityl)lumazine + 2 H2O + Orthophosphate (R04457, EC 2.5.1.78). Catalysed by 6,7-dimethyl-8-ribityllumazine synthase: AOV_01555.
7. 6,7-Dimethyl-8-(D-ribityl)lumazine => Riboflavin. 2 6,7-Dimethyl-8-(D-ribityl)lumazine <=> Riboflavin + 5-Amino-6-(1-D-ribitylamino)uracil (R00066, EC 2.5.1.9). Catalysed by riboflavin synthase: ribA (AOV_00275).
8. Riboflavin => FMN. ATP + Riboflavin <=> ADP + FMN (R00549, EC 2.7.1.26). Catalysed by riboflavin kinase / FMN adenylyltransferase: AOV_04050.
9. FMN => FAD. ATP + FMN <=> Diphosphate + FAD (R00161, EC 2.7.7.2). Catalysed by riboflavin kinase / FMN adenylyltransferase: AOV_04050.

[Heme biosynthesis, plants and bacteria, glutamate => heme (module M00121, partly present)]
1. L-Glutamate => L-Glutamyl-tRNA(Glu). tRNA(Glu) + L-Glutamate + ATP <=> L-Glutamyl-tRNA(Glu) + Diphosphate + AMP (R05578, EC 6.1.1.17). Catalysed by glutamyl-tRNA synthetase: gltX (AOV_02765), AOV_03965.
2. L-Glutamyl-tRNA(Glu) => (S)-4-Amino-5-oxopentanoate. Reaction R04109. No gene is listed for this step.
3. (S)-4-Amino-5-oxopentanoate => 5-Aminolevulinate. Reaction R02272. No gene is listed for this step.
4. 5-Aminolevulinate => Porphobilinogen. 2 5-Aminolevulinate <=> Porphobilinogen + 2 H2O (R00036, EC 4.2.1.24). Catalysed by porphobilinogen synthase: AOV_01375.
5. Porphobilinogen => Hydroxymethylbilane. 4 Porphobilinogen + H2O <=> Hydroxymethylbilane + 4 Ammonia (R00084, EC 2.5.1.61). Catalysed by hydroxymethylbilane synthase: AOV_02515.
6. Hydroxymethylbilane => Uroporphyrinogen III. Hydroxymethylbilane <=> Uroporphyrinogen III + H2O (R03165, EC 4.2.1.75). Catalysed by uroporphyrinogen-III synthase: AOV_02985.
7. Uroporphyrinogen III => Coproporphyrinogen III. Uroporphyrinogen III <=> Coproporphyrinogen III + 4 CO2 (R03197, EC 4.1.1.37). Catalysed by uroporphyrinogen decarboxylase: hemE (AOV_04670).
8. Coproporphyrinogen III => Protoporphyrinogen IX. Coproporphyrinogen III + Oxygen <=> Protoporphyrinogen IX + 2 CO2 + 2 H2O (R03220, EC 1.3.3.3). Catalysed by coproporphyrinogen III oxidase: AOV_02695.
9. Protoporphyrinogen IX => Protoporphyrin. Protoporphyrinogen IX + 3 Acceptor <=> Protoporphyrin + 3 Reduced acceptor (R12605, EC 1.3.99.-). Catalysed by protoporphyrinogen IX oxidase: AOV_04455.
10. Protoporphyrin => Heme. Protoporphyrin + Fe2+ <=> Heme + 2 H+ (R00310, EC 4.98.1.1). Catalysed by protoporphyrin/coproporphyrin ferrochelatase: hemH (AOV_03395).

[Ubiquinone biosynthesis, prokaryotes, chorismate (+ polyprenyl-PP) => ubiquinol (module M00117, partly present)]
1. Chorismate <=> 4-Hydroxybenzoate. Reaction R01302. No gene is listed for this step.
2. 4-Hydroxybenzoate + all-trans-Polyprenyl diphosphate => 4-Hydroxy-3-polyprenylbenzoate. all-trans-Polyprenyl diphosphate + 4-Hydroxybenzoate <=> 4-Hydroxy-3-polyprenylbenzoate + Diphosphate (R05000, EC 2.5.1.39). Catalysed by 4-hydroxybenzoate polyprenyltransferase: ubiA (AOV_03170).
3. 4-Hydroxy-3-polyprenylbenzoate => 2-Polyprenylphenol. 2-Polyprenylphenol + CO2 <=> 4-Hydroxy-3-polyprenylbenzoate (R04985, EC 4.1.1.98). Catalysed by 4-hydroxy-3-polyprenylbenzoate decarboxylase: AOV_04850; flavin prenyltransferase: AOV_02295.
4. 2-Polyprenylphenol => 2-Polyprenyl-6-hydroxyphenol. Reaction R08768. No gene is listed for this step.
5. 2-Polyprenyl-6-hydroxyphenol => 2-Polyprenyl-6-methoxyphenol. 2-Polyprenyl-6-hydroxyphenol + S-Adenosyl-L-methionine <=> 2-Polyprenyl-6-methoxyphenol + S-Adenosyl-L-homocysteine (R08769, EC 2.1.1.222). Catalysed by 2-polyprenyl-6-hydroxyphenyl methylase / 3-demethylubiquinone-9 3-methyltransferase: ubiG (AOV_01990).
6. 2-Polyprenyl-6-methoxyphenol => 2-Methoxy-6-all-trans-polyprenyl-1,4-benzoquinol. 2-Polyprenyl-6-methoxyphenol + Oxygen <=> 2-Methoxy-6-all-trans-polyprenyl-1,4-benzoquinol + H2O (R12658, EC 1.14.13.-). Catalysed by 2-octaprenyl-6-methoxyphenol hydroxylase: ubiH (AOV_04720).
7. 2-Methoxy-6-all-trans-polyprenyl-1,4-benzoquinol => 5-Methoxy-2-methyl-3-(all-trans-polyprenyl)benzene-1,4-diol. S-Adenosyl-L-methionine + 2-Methoxy-6-all-trans-polyprenyl-1,4-benzoquinol <=> S-Adenosyl-L-homocysteine + 5-Methoxy-2-methyl-3-(all-trans-polyprenyl)benzene-1,4-diol (R09737, EC 2.1.1.201). Catalysed by demethylmenaquinone methyltransferase / 2-methoxy-6-polyprenyl-1,4-benzoquinol methylase: ubiE (AOV_03685).
8. 5-Methoxy-2-methyl-3-(all-trans-polyprenyl)benzene-1,4-diol => 3-Demethylubiquinol. 5-Methoxy-2-methyl-3-(all-trans-polyprenyl)benzene-1,4-diol + Reduced acceptor + Oxygen <=> 3-Demethylubiquinol + Acceptor + H2O (R12067, EC 1.14.99.60). Catalysed by 3-demethoxyubiquinol 3-hydroxylase: cog7 (AOV_01150).
9. 3-Demethylubiquinol => Ubiquinol. S-Adenosyl-L-methionine + 3-Demethylubiquinol <=> S-Adenosyl-L-homocysteine + Ubiquinol (R12657, EC 2.1.1.64). Catalysed by 2-polyprenyl-6-hydroxyphenyl methylase / 3-demethylubiquinone-9 3-methyltransferase: ubiG.

[De novo pyrimidine biosynthesis, glutamine (+ PRPP) => UMP (module M00051, partly present)]
1. L-Glutamine => Carbamoyl phosphate. 2 ATP + L-Glutamine + HCO3- + H2O <=> 2 ADP + Orthophosphate + L-Glutamate + Carbamoyl phosphate (R00575, EC 6.3.5.5). Catalysed by carbamoyl-phosphate synthase large subunit: carB (AOV_03450); carbamoyl-phosphate synthase small subunit: AOV_02870.
2. Carbamoyl phosphate => N-Carbamoyl-L-aspartate. Carbamoyl phosphate + L-Aspartate <=> Orthophosphate + N-Carbamoyl-L-aspartate (R01397, EC 2.1.3.2). Catalysed by aspartate carbamoyltransferase catalytic subunit: AOV_02365.
3. N-Carbamoyl-L-aspartate => (S)-Dihydroorotate. (S)-Dihydroorotate + H2O <=> N-Carbamoyl-L-aspartate (R01993, EC 3.5.2.3). Catalysed by dihydroorotase: AOV_03470.
4. (S)-Dihydroorotate => Orotate. (S)-Dihydroorotate + Quinone <=> Orotate + Hydroquinone (R01868, EC 1.3.5.2). Catalysed by dihydroorotate dehydrogenase: pyrD (AOV_00835).
5. Orotate + 5-Phospho-alpha-D-ribose 1-diphosphate => Orotidine 5'-phosphate. Orotidine 5'-phosphate + Diphosphate <=> Orotate + 5-Phospho-alpha-D-ribose 1-diphosphate (R01870, EC 2.4.2.10). Catalysed by orotate phosphoribosyltransferase: pyrE (AOV_00125).
6. Orotidine 5'-phosphate => UMP. Orotidine 5'-phosphate <=> UMP + CO2 (R00965, EC 4.1.1.23). Catalysed by orotidine-5'-phosphate decarboxylase: pyrF (AOV_01515).

[Thiamine biosynthesis, prokaryotes, AIR (+ DXP/glycine) => TMP/TPP (module M00895, partly present)]
1. Sulfur-carrier protein => Adenylyl-[sulfur-carrier protein]. Reaction R07459. No gene is listed for this step.
2. Adenylyl-[sulfur-carrier protein] => Thiocarboxy-[sulfur-carrier protein]. Reaction R07461. No gene is listed for this step.
3. New starting compound: Glycine => Iminoglycine. Glycine + Oxygen <=> Iminoglycine + Hydrogen peroxide (R07463, EC 1.4.3.19). Catalysed by glycine oxidase: AOV_03115.
4. 1-Deoxy-D-xylulose 5-phosphate + Iminoglycine + Thiocarboxy-[sulfur-carrier protein] => 2-[(2R,5Z)-2-Carboxy-4-methylthiazol-5(2H)-ylidene]ethyl phosphate. 1-Deoxy-D-xylulose 5-phosphate + Iminoglycine + Thiocarboxy-[sulfur-carrier protein] <=> 2-[(2R,5Z)-2-Carboxy-4-methylthiazol-5(2H)-ylidene]ethyl phosphate + Sulfur-carrier protein + 2 H2O (R10247, EC 2.8.1.10). Catalysed by thiazole synthase: AOV_03955.
5. 2-[(2R,5Z)-2-Carboxy-4-methylthiazol-5(2H)-ylidene]ethyl phosphate => 2-(2-Carboxy-4-methylthiazol-5-yl)ethyl phosphate. Reaction R09977. No gene is listed for this step.
6. New starting compound: Aminoimidazole ribotide => 4-Amino-2-methyl-5-(phosphooxymethyl)pyrimidine. Aminoimidazole ribotide + S-Adenosyl-L-methionine <=> 4-Amino-2-methyl-5-(phosphooxymethyl)pyrimidine + 5'-Deoxyadenosine + L-Methionine + Formate + CO (R03472, EC 4.1.99.17). Catalysed by phosphomethylpyrimidine synthase: thiC (AOV_01480).
7. 4-Amino-2-methyl-5-(phosphooxymethyl)pyrimidine => 4-Amino-5-hydroxymethyl-2-methylpyrimidine diphosphate. ATP + 4-Amino-2-methyl-5-(phosphooxymethyl)pyrimidine <=> ADP + 4-Amino-5-hydroxymethyl-2-methylpyrimidine diphosphate (R04509, EC 2.7.4.7). Catalysed by hydroxymethylpyrimidine/phosphomethylpyrimidine kinase: thiD (AOV_00915).
8. 4-Amino-5-hydroxymethyl-2-methylpyrimidine diphosphate + 2-(2-Carboxy-4-methylthiazol-5-yl)ethyl phosphate => Thiamin monophosphate. 4-Amino-5-hydroxymethyl-2-methylpyrimidine diphosphate + 2-(2-Carboxy-4-methylthiazol-5-yl)ethyl phosphate <=> Thiamin monophosphate + Diphosphate + CO2 (R10712, EC 2.5.1.3). Catalysed by thiamine-phosphate pyrophosphorylase: thiE (AOV_01015).
9. Thiamin monophosphate => Thiamin diphosphate. ATP + Thiamin monophosphate <=> ADP + Thiamin diphosphate (R00617, EC 2.7.4.16). Catalysed by thiamine-monophosphate kinase: thiL (AOV_01905).

[NAD biosynthesis, aspartate => quinolinate => NAD (module M00115, partly present)]
1. L-Aspartate => Iminoaspartate. Reaction R00481 or R07410 or R07407. No gene is listed for this step.
2. Iminoaspartate => Quinolinate. Quinolinate + 2 H2O + Orthophosphate <=> Iminoaspartate + Glycerone phosphate (R04292, EC 2.5.1.72). Catalysed by quinolinate synthase: nadA (AOV_04645).
3. Quinolinate => Nicotinate D-ribonucleotide. Nicotinate D-ribonucleotide + Diphosphate + CO2 <=> Quinolinate + 5-Phospho-alpha-D-ribose 1-diphosphate (R03348, EC 2.4.2.19). Catalysed by nicotinate-nucleotide pyrophosphorylase (carboxylating): AOV_04690.
4. Nicotinate D-ribonucleotide => Deamino-NAD+. ATP + Nicotinate D-ribonucleotide <=> Diphosphate + Deamino-NAD+ (R03005, EC 2.7.7.18). Catalysed by nicotinate-nucleotide adenylyltransferase: AOV_01450.
5. Deamino-NAD+ => NAD+. ATP + Deamino-NAD+ + Ammonia <=> AMP + Diphosphate + NAD+ (R00189, EC 6.3.1.5). Catalysed by NAD+ synthase: nadE (AOV_01370).

[Coenzyme A biosynthesis, pantothenate => CoA (module M00120, partly present)]
1. Pantothenate => D-4'-Phosphopantothenate. ATP + Pantothenate <=> ADP + D-4'-Phosphopantothenate (R03018, EC 2.7.1.33). Catalysed by type III pantothenate kinase: AOV_00830.
2. D-4'-Phosphopantothenate => (R)-4'-Phosphopantothenoyl-L-cysteine. CTP + D-4'-Phosphopantothenate + L-Cysteine <=> CMP + Diphosphate + (R)-4'-Phosphopantothenoyl-L-cysteine (R04231, EC 6.3.2.5). Catalysed by phosphopantothenate---cysteine ligase (CTP): AOV_03465.
3. (R)-4'-Phosphopantothenoyl-L-cysteine => Pantetheine 4'-phosphate. Reaction R03269. No gene is listed for this step.
4. Pantetheine 4'-phosphate => Dephospho-CoA. ATP + Pantetheine 4'-phosphate <=> Diphosphate + Dephospho-CoA (R03035, EC 2.7.7.3). Catalysed by pantetheine-phosphate adenylyltransferase: AOV_01745.
5. Dephospho-CoA => CoA. ATP + Dephospho-CoA <=> ADP + CoA (R00130, EC 2.7.1.24). Catalysed by dephospho-CoA kinase: AOV_01475.

[C1-unit interconversion, prokaryotes (module M00140, partly present)]
1. Tetrahydrofolate => 5,10-Methylenetetrahydrofolate. 5,10-Methylenetetrahydrofolate + Glycine + H2O <=> Tetrahydrofolate + L-Serine (R00945, EC 2.1.2.1). Catalysed by glycine hydroxymethyltransferase: glyA (AOV_00430).
2. 5,10-Methylenetetrahydrofolate <=> 5,10-Methenyltetrahydrofolate. 5,10-Methylenetetrahydrofolate + NADP+ <=> 5,10-Methenyltetrahydrofolate + NADPH (R01220, EC 1.5.1.5). Catalysed by methylenetetrahydrofolate dehydrogenase (NADP+) / methenyltetrahydrofolate cyclohydrolase: AOV_00490.
3. 5,10-Methenyltetrahydrofolate <=> 10-Formyltetrahydrofolate. 5,10-Methenyltetrahydrofolate + H2O <=> 10-Formyltetrahydrofolate + H+ (R01655, EC 3.5.4.9). Catalysed by methylenetetrahydrofolate dehydrogenase (NADP+) / methenyltetrahydrofolate cyclohydrolase: AOV_00490.
4. 10-Formyltetrahydrofolate => Tetrahydrofolate. Reaction R00943. No gene is listed for this step.

[Further reactions]
* Demethylmenaquinol => Menaquinol. Demethylmenaquinol + S-Adenosyl-L-methionine <=> Menaquinol + S-Adenosyl-L-homocysteine (R09736, EC 2.1.1.163). Catalysed by demethylmenaquinone methyltransferase / 2-methoxy-6-polyprenyl-1,4-benzoquinol methylase: ubiE.
* Coproporphyrin III => Fe-coproporphyrin III. Fe-coproporphyrin III + 2 H+ <=> Coproporphyrin III + Fe2+ (R11329, EC 4.99.1.9). Catalysed by protoporphyrin/coproporphyrin ferrochelatase: hemH.
* Glycine => 5-Aminolevulinate. Succinyl-CoA + Glycine <=> 5-Aminolevulinate + CoA + CO2 (R00830, EC 2.3.1.37). Catalysed by 5-aminolevulinate synthase: hemA (AOV_05070).
* 7,8-Dihydroneopterin => 6-(Hydroxymethyl)-7,8-dihydropterin. 7,8-Dihydroneopterin <=> Glycolaldehyde + 6-(Hydroxymethyl)-7,8-dihydropterin (R03504, EC 4.1.2.25). Catalysed by 7,8-dihydroneopterin aldolase/epimerase/oxygenase: AOV_01960.
* 6-(Hydroxymethyl)-7,8-dihydropterin => Dihydropteroate. 6-(Hydroxymethyl)-7,8-dihydropterin + 4-Aminobenzoate <=> Dihydropteroate + H2O (R03066, EC 2.5.1.15). Catalysed by dihydropteroate synthase: AOV_03445.
* 6-Hydroxymethyl-7,8-dihydropterin diphosphate => Dihydropteroate. 6-Hydroxymethyl-7,8-dihydropterin diphosphate + 4-Aminobenzoate <=> Diphosphate + Dihydropteroate (R03067, EC 2.5.1.15). Catalysed by dihydropteroate synthase: AOV_03445.
* Dihydropteroate => Dihydrofolate. ATP + Dihydropteroate + L-Glutamate <=> ADP + Orthophosphate + Dihydrofolate (R02237, EC 6.3.2.12, 6.3.2.17). Catalysed by dihydrofolate synthase / folylpolyglutamate synthase: folC (AOV_02510).
* 3-Amino-2-oxopropyl phosphate => Pyridoxine phosphate. 3-Amino-2-oxopropyl phosphate + 1-Deoxy-D-xylulose 5-phosphate <=> Pyridoxine phosphate + Orthophosphate + 2 H2O (R05838, EC 2.6.99.2). Catalysed by pyridoxine 5-phosphate synthase: AOV_01455.
* Pyridoxine phosphate => Pyridoxal phosphate. Pyridoxine phosphate + Oxygen <=> Hydrogen peroxide + Pyridoxal phosphate (R00278, EC 1.4.3.5). Catalysed by pyridoxamine 5'-phosphate oxidase: AOV_00855.
* 3-Methyl-2-oxobutanoic acid => 2-Dehydropantoate. 5,10-Methylenetetrahydrofolate + 3-Methyl-2-oxobutanoic acid + H2O <=> Tetrahydrofolate + 2-Dehydropantoate (R01226, EC 2.1.2.11). Catalysed by 3-methyl-2-oxobutanoate hydroxymethyltransferase: AOV_00340.
* (R)-Pantoate + beta-Alanine => Pantothenate. ATP + (R)-Pantoate + beta-Alanine <=> AMP + Diphosphate + Pantothenate (R02473, EC 6.3.2.1). Catalysed by pantoate--beta-alanine ligase: AOV_04080.
* 8-Amino-7-(carboxyamino)nonanoate => Dethiobiotin. 8-Amino-7-(carboxyamino)nonanoate + ATP <=> Dethiobiotin + ADP + Orthophosphate (R12934, EC 6.3.3.3). Catalysed by dethiobiotin synthetase: AOV_04245.
* Heme => Heme O. Heme + H2O + trans,trans-Farnesyl diphosphate <=> Heme O + Diphosphate (R07411, EC 2.5.1.141). Catalysed by heme o synthase: AOV_03710.
* Heme O => Heme A. Heme O + H2O + 2 Acceptor <=> Heme A + 2 Reduced acceptor (R07412, EC 1.17.99.9). Catalysed by heme a synthase: AOV_00335.
* GTP => 7,8-Dihydroneopterin 3'-triphosphate. GTP + H2O <=> 7,8-Dihydroneopterin 3'-triphosphate + Formate (R00424, EC 3.5.4.16). Catalysed by GTP cyclohydrolase IA: AOV_02215.
* 4-Methyl-5-(2-phosphooxyethyl)thiazole + 4-Amino-5-hydroxymethyl-2-methylpyrimidine diphosphate => Thiamin monophosphate. 4-Amino-5-hydroxymethyl-2-methylpyrimidine diphosphate + 4-Methyl-5-(2-phosphooxyethyl)thiazole <=> Diphosphate + Thiamin monophosphate (R03223, EC 2.5.1.3). Catalysed by thiamine-phosphate pyrophosphorylase: thiE.
* NAD+ => NADP+. ATP + NAD+ <=> ADP + NADP+ (R00104, EC 2.7.1.23). Catalysed by NAD+ kinase: AOV_00215.
* Tetrahydrofolate <=> THF-L-glutamate. ATP + Tetrahydrofolate + L-Glutamate <=> ADP + Orthophosphate + THF-L-glutamate (R00942, EC 6.3.2.17). Catalysed by dihydrofolate synthase / folylpolyglutamate synthase: folC.
* 4-Amino-5-hydroxymethyl-2-methylpyrimidine => 4-Amino-2-methyl-5-(phosphooxymethyl)pyrimidine. ATP + 4-Amino-5-hydroxymethyl-2-methylpyrimidine <=> ADP + 4-Amino-2-methyl-5-(phosphooxymethyl)pyrimidine (R03471, EC 2.7.1.49). Catalysed by hydroxymethylpyrimidine/phosphomethylpyrimidine kinase: thiD.
* Enzyme N6-(dihydrolipoyl)lysine <=> Enzyme N6-(lipoyl)lysine. Enzyme N6-(dihydrolipoyl)lysine + NAD+ <=> Enzyme N6-(lipoyl)lysine + NADH + H+ (R07618, EC 1.8.1.4). Catalysed by dihydrolipoyl dehydrogenase: gor (AOV_00610), AOV_02845.
* L-Methionine => S-Adenosyl-L-methionine. Orthophosphate + Diphosphate + S-Adenosyl-L-methionine <=> ATP + L-Methionine + H2O (R00177, EC 2.5.1.6). Catalysed by S-adenosylmethionine synthetase: AOV_04730.
* L-Cysteine => [Enzyme]-S-sulfanylcysteine. [Enzyme]-cysteine + L-Cysteine <=> [Enzyme]-S-sulfanylcysteine + L-Alanine (R07460, EC 2.8.1.7). Catalysed by cysteine desulfurase: AOV_02335, AOV_02340.
* THF-polyglutamate <=> THF-polyglutamate. ATP + THF-polyglutamate(n) + L-Glutamate <=> ADP + Orthophosphate + THF-polyglutamate(n+1) (R04241, EC 6.3.2.17). Catalysed by dihydrofolate synthase / folylpolyglutamate synthase: folC.

[Other genes on the map]
* AOV_03600: 2-amino-4-hydroxy-6-hydroxymethyldihydropteridine diphosphokinase [K00950; EC 2.7.6.3]

[Modules complete in this genome]
* Adenine ribonucleotide biosynthesis, IMP => ADP,ATP (M00049)
* Pyrimidine ribonucleotide biosynthesis, UMP => UDP/UTP,CDP/CTP (M00052)
* Glutathione biosynthesis, glutamate => glutathione (M00118)
* Biotin biosynthesis, pimeloyl-ACP/CoA => biotin (M00123)
* Lipoic acid biosynthesis, plants and bacteria, octanoyl-ACP => dihydrolipoyl-E2/H (M00881)
